Glycerolipid metabolism in Saccharomyces cerevisiae S288C (part 2 of 7)
Subsystem of ecYeastGEM_HiT (SysBioChalmers/workshops), a genome-scale metabolic model of Saccharomyces cerevisiae S288C. It holds 731 reactions and 29 genes.

reaction | equation | compartment | EC | gene rule | PMID
r_2960_REVNo1: PC (1-16:0, 2-18:1) diacylglycerol (1-16:1, 2-16:1) acyltransferase, ER membrane (reversible) (No1) | triglyceride (1-16:1, 2-16:1, 3-18:1) [endoplasmic reticulum membrane] + 1-acylglycerophosphocholine (16:0) [endoplasmic reticulum membrane] + 0.080221 prot_P40345 [cytoplasm] => diglyceride (1-16:1, 2-16:1) [endoplasmic reticulum membrane] + phosphatidylcholine (1-16:0, 2-18:1) [endoplasmic reticulum membrane] | several | - | LRO1 [YNR008W] | -
r_2956No1: PC (1-16:0, 2-16:1) diacylglycerol (1-16:1, 2-16:1) acyltransferase, ER membrane (No1) | diglyceride (1-16:1, 2-16:1) [endoplasmic reticulum membrane] + phosphatidylcholine (1-16:0, 2-16:1) [endoplasmic reticulum membrane] + 0.080221 prot_P40345 [cytoplasm] => triglyceride (1-16:1, 2-16:1, 3-16:1) [endoplasmic reticulum membrane] + 1-acylglycerophosphocholine (16:0) [endoplasmic reticulum membrane] | several | - | LRO1 [YNR008W] | -
r_2957_REVNo1: PC (1-16:1, 2-16:1) diacylglycerol (1-16:1, 2-16:1) acyltransferase, ER membrane (reversible) (No1) | triglyceride (1-16:1, 2-16:1, 3-16:1) [endoplasmic reticulum membrane] + 1-acylglycerophosphocholine (16:1) [endoplasmic reticulum membrane] + 0.080221 prot_P40345 [cytoplasm] => diglyceride (1-16:1, 2-16:1) [endoplasmic reticulum membrane] + phosphatidylcholine (1-16:1, 2-16:1) [endoplasmic reticulum membrane] | several | - | LRO1 [YNR008W] | -
r_2957No1: PC (1-16:1, 2-16:1) diacylglycerol (1-16:1, 2-16:1) acyltransferase, ER membrane (No1) | diglyceride (1-16:1, 2-16:1) [endoplasmic reticulum membrane] + phosphatidylcholine (1-16:1, 2-16:1) [endoplasmic reticulum membrane] + 0.080221 prot_P40345 [cytoplasm] => triglyceride (1-16:1, 2-16:1, 3-16:1) [endoplasmic reticulum membrane] + 1-acylglycerophosphocholine (16:1) [endoplasmic reticulum membrane] | several | - | LRO1 [YNR008W] | -
r_2959_REVNo1: PC (1-18:1, 2-16:1) diacylglycerol (1-16:1, 2-16:1) acyltransferase, ER membrane (reversible) (No1) | triglyceride (1-16:1, 2-16:1, 3-16:1) [endoplasmic reticulum membrane] + 1-acylglycerophosphocholine (18:1) [endoplasmic reticulum membrane] + 0.080221 prot_P40345 [cytoplasm] => diglyceride (1-16:1, 2-16:1) [endoplasmic reticulum membrane] + phosphatidylcholine (1-18:1, 2-16:1) [endoplasmic reticulum membrane] | several | - | LRO1 [YNR008W] | -
r_2958No1: PC (1-18:0, 2-16:1) diacylglycerol (1-16:1, 2-16:1) acyltransferase, ER membrane (No1) | diglyceride (1-16:1, 2-16:1) [endoplasmic reticulum membrane] + phosphatidylcholine (1-18:0, 2-16:1) [endoplasmic reticulum membrane] + 0.080221 prot_P40345 [cytoplasm] => triglyceride (1-16:1, 2-16:1, 3-16:1) [endoplasmic reticulum membrane] + 1-acylglycerophosphocholine (18:0) [endoplasmic reticulum membrane] | several | - | LRO1 [YNR008W] | -
r_2962_REVNo1: PC (1-18:0, 2-18:1) diacylglycerol (1-16:1, 2-16:1) acyltransferase, ER membrane (reversible) (No1) | triglyceride (1-16:1, 2-16:1, 3-18:1) [endoplasmic reticulum membrane] + 1-acylglycerophosphocholine (18:0) [endoplasmic reticulum membrane] + 0.080221 prot_P40345 [cytoplasm] => diglyceride (1-16:1, 2-16:1) [endoplasmic reticulum membrane] + phosphatidylcholine (1-18:0, 2-18:1) [endoplasmic reticulum membrane] | several | - | LRO1 [YNR008W] | -
r_2959No1: PC (1-18:1, 2-16:1) diacylglycerol (1-16:1, 2-16:1) acyltransferase, ER membrane (No1) | diglyceride (1-16:1, 2-16:1) [endoplasmic reticulum membrane] + phosphatidylcholine (1-18:1, 2-16:1) [endoplasmic reticulum membrane] + 0.080221 prot_P40345 [cytoplasm] => triglyceride (1-16:1, 2-16:1, 3-16:1) [endoplasmic reticulum membrane] + 1-acylglycerophosphocholine (18:1) [endoplasmic reticulum membrane] | several | - | LRO1 [YNR008W] | -
r_2963_REVNo1: PC (1-18:1, 2-18:1) diacylglycerol (1-16:1, 2-16:1) acyltransferase, ER membrane (reversible) (No1) | triglyceride (1-16:1, 2-16:1, 3-18:1) [endoplasmic reticulum membrane] + 1-acylglycerophosphocholine (18:1) [endoplasmic reticulum membrane] + 0.080221 prot_P40345 [cytoplasm] => diglyceride (1-16:1, 2-16:1) [endoplasmic reticulum membrane] + phosphatidylcholine (1-18:1, 2-18:1) [endoplasmic reticulum membrane] | several | - | LRO1 [YNR008W] | -
r_2960No1: PC (1-16:0, 2-18:1) diacylglycerol (1-16:1, 2-16:1) acyltransferase, ER membrane (No1) | diglyceride (1-16:1, 2-16:1) [endoplasmic reticulum membrane] + phosphatidylcholine (1-16:0, 2-18:1) [endoplasmic reticulum membrane] + 0.080221 prot_P40345 [cytoplasm] => triglyceride (1-16:1, 2-16:1, 3-18:1) [endoplasmic reticulum membrane] + 1-acylglycerophosphocholine (16:0) [endoplasmic reticulum membrane] | several | - | LRO1 [YNR008W] | -
r_2961_REVNo1: PC (1-16:1, 2-18:1) diacylglycerol (1-16:1, 2-16:1) acyltransferase, ER membrane (reversible) (No1) | triglyceride (1-16:1, 2-16:1, 3-18:1) [endoplasmic reticulum membrane] + 1-acylglycerophosphocholine (16:1) [endoplasmic reticulum membrane] + 0.080221 prot_P40345 [cytoplasm] => diglyceride (1-16:1, 2-16:1) [endoplasmic reticulum membrane] + phosphatidylcholine (1-16:1, 2-18:1) [endoplasmic reticulum membrane] | several | - | LRO1 [YNR008W] | -
r_2961No1: PC (1-16:1, 2-18:1) diacylglycerol (1-16:1, 2-16:1) acyltransferase, ER membrane (No1) | diglyceride (1-16:1, 2-16:1) [endoplasmic reticulum membrane] + phosphatidylcholine (1-16:1, 2-18:1) [endoplasmic reticulum membrane] + 0.080221 prot_P40345 [cytoplasm] => triglyceride (1-16:1, 2-16:1, 3-18:1) [endoplasmic reticulum membrane] + 1-acylglycerophosphocholine (16:1) [endoplasmic reticulum membrane] | several | - | LRO1 [YNR008W] | -
r_2965_REVNo1: PC (1-16:1, 2-16:1) diacylglycerol (1-18:0, 2-16:1) acyltransferase, ER membrane (reversible) (No1) | triglyceride (1-18:0, 2-16:1, 3-16:1) [endoplasmic reticulum membrane] + 1-acylglycerophosphocholine (16:1) [endoplasmic reticulum membrane] + 0.080221 prot_P40345 [cytoplasm] => diglyceride (1-18:0, 2-16:1) [endoplasmic reticulum membrane] + phosphatidylcholine (1-16:1, 2-16:1) [endoplasmic reticulum membrane] | several | - | LRO1 [YNR008W] | -
arm_r_2372: diacylglycerol acyltransferase (1-18:0, 2-16:1, 3-16:0), ER membrane (arm) | palmitoyl-CoA + diglyceride (1-18:0, 2-16:1) => pmet_r_2372 | endoplasmic reticulum membrane | - | ARE1 [YCR048W] or ARE2 [YNR019W] or DGA1 [YOR245C] | -
r_2372No1: diacylglycerol acyltransferase (1-18:0, 2-16:1, 3-16:0), ER membrane (No1) | 2.69e-08 prot_P25628 [cytoplasm] + pmet_r_2372 [endoplasmic reticulum membrane] => CoA [endoplasmic reticulum membrane] + triglyceride (1-18:0, 2-16:1, 3-16:0) [endoplasmic reticulum membrane] | several | - | ARE1 [YCR048W] | -
r_2372No2: diacylglycerol acyltransferase (1-18:0, 2-16:1, 3-16:0), ER membrane (No2) | 2.69e-08 prot_P53629 [cytoplasm] + pmet_r_2372 [endoplasmic reticulum membrane] => CoA [endoplasmic reticulum membrane] + triglyceride (1-18:0, 2-16:1, 3-16:0) [endoplasmic reticulum membrane] | several | - | ARE2 [YNR019W] | -
r_2372No3: diacylglycerol acyltransferase (1-18:0, 2-16:1, 3-16:0), ER membrane (No3) | 0.00030193 prot_Q08650 [cytoplasm] + pmet_r_2372 [endoplasmic reticulum membrane] => CoA [endoplasmic reticulum membrane] + triglyceride (1-18:0, 2-16:1, 3-16:0) [endoplasmic reticulum membrane] | several | - | DGA1 [YOR245C] | -
arm_r_2380: diacylglycerol acyltransferase (1-18:0, 2-16:1, 3-16:1), ER membrane (arm) | palmitoleoyl-CoA(4-) + diglyceride (1-18:0, 2-16:1) => pmet_r_2380 | endoplasmic reticulum membrane | - | ARE1 [YCR048W] or ARE2 [YNR019W] or DGA1 [YOR245C] | -
r_2380No1: diacylglycerol acyltransferase (1-18:0, 2-16:1, 3-16:1), ER membrane (No1) | 2.69e-08 prot_P25628 [cytoplasm] + pmet_r_2380 [endoplasmic reticulum membrane] => CoA [endoplasmic reticulum membrane] + triglyceride (1-18:0, 2-16:1, 3-16:1) [endoplasmic reticulum membrane] | several | - | ARE1 [YCR048W] | -
r_2900_REVNo1: PE (1-16:0, 2-16:1) diacylglycerol (1-18:0, 2-16:1) acyltransferase, ER membrane (reversible) (No1) | triglyceride (1-18:0, 2-16:1, 3-16:1) [endoplasmic reticulum membrane] + 1-acylglycerophosphoethanolamine (16:0) [endoplasmic reticulum membrane] + 0.080221 prot_P40345 [cytoplasm] => diglyceride (1-18:0, 2-16:1) [endoplasmic reticulum membrane] + phosphatidylethanolamine (1-16:0, 2-16:1) [endoplasmic reticulum membrane] | several | - | LRO1 [YNR008W] | -
arm_r_2388: diacylglycerol acyltransferase (1-18:0, 2-16:1, 3-18:0), ER membrane (arm) | stearoyl-CoA + diglyceride (1-18:0, 2-16:1) => pmet_r_2388 | endoplasmic reticulum membrane | - | ARE1 [YCR048W] or ARE2 [YNR019W] or DGA1 [YOR245C] | -
r_2388No1: diacylglycerol acyltransferase (1-18:0, 2-16:1, 3-18:0), ER membrane (No1) | 2.69e-08 prot_P25628 [cytoplasm] + pmet_r_2388 [endoplasmic reticulum membrane] => CoA [endoplasmic reticulum membrane] + triglyceride (1-18:0, 2-16:1, 3-18:0) [endoplasmic reticulum membrane] | several | - | ARE1 [YCR048W] | -
r_2388No2: diacylglycerol acyltransferase (1-18:0, 2-16:1, 3-18:0), ER membrane (No2) | 2.69e-08 prot_P53629 [cytoplasm] + pmet_r_2388 [endoplasmic reticulum membrane] => CoA [endoplasmic reticulum membrane] + triglyceride (1-18:0, 2-16:1, 3-18:0) [endoplasmic reticulum membrane] | several | - | ARE2 [YNR019W] | -
r_2388No3: diacylglycerol acyltransferase (1-18:0, 2-16:1, 3-18:0), ER membrane (No3) | 0.00030193 prot_Q08650 [cytoplasm] + pmet_r_2388 [endoplasmic reticulum membrane] => CoA [endoplasmic reticulum membrane] + triglyceride (1-18:0, 2-16:1, 3-18:0) [endoplasmic reticulum membrane] | several | - | DGA1 [YOR245C] | -
arm_r_2396: diacylglycerol acyltransferase (1-18:0, 2-16:1, 3-18:1), ER membrane (arm) | oleoyl-CoA + diglyceride (1-18:0, 2-16:1) => pmet_r_2396 | endoplasmic reticulum membrane | - | ARE1 [YCR048W] or ARE2 [YNR019W] or DGA1 [YOR245C] | -
r_2396No1: diacylglycerol acyltransferase (1-18:0, 2-16:1, 3-18:1), ER membrane (No1) | 2.69e-08 prot_P25628 [cytoplasm] + pmet_r_2396 [endoplasmic reticulum membrane] => CoA [endoplasmic reticulum membrane] + triglyceride (1-18:0, 2-16:1, 3-18:1) [endoplasmic reticulum membrane] | several | - | ARE1 [YCR048W] | -
r_2904_REVNo1: PE (1-16:0, 2-18:1) diacylglycerol (1-18:0, 2-16:1) acyltransferase, ER membrane (reversible) (No1) | triglyceride (1-18:0, 2-16:1, 3-18:1) [endoplasmic reticulum membrane] + 1-acylglycerophosphoethanolamine (16:0) [endoplasmic reticulum membrane] + 0.080221 prot_P40345 [cytoplasm] => diglyceride (1-18:0, 2-16:1) [endoplasmic reticulum membrane] + phosphatidylethanolamine (1-16:0, 2-18:1) [endoplasmic reticulum membrane] | several | - | LRO1 [YNR008W] | -
r_2900No1: PE (1-16:0, 2-16:1) diacylglycerol (1-18:0, 2-16:1) acyltransferase, ER membrane (No1) | diglyceride (1-18:0, 2-16:1) [endoplasmic reticulum membrane] + phosphatidylethanolamine (1-16:0, 2-16:1) [endoplasmic reticulum membrane] + 0.080221 prot_P40345 [cytoplasm] => triglyceride (1-18:0, 2-16:1, 3-16:1) [endoplasmic reticulum membrane] + 1-acylglycerophosphoethanolamine (16:0) [endoplasmic reticulum membrane] | several | - | LRO1 [YNR008W] | -
r_2901_REVNo1: PE (1-16:1, 2-16:1) diacylglycerol (1-18:0, 2-16:1) acyltransferase, ER membrane (reversible) (No1) | triglyceride (1-18:0, 2-16:1, 3-16:1) [endoplasmic reticulum membrane] + 1-acylglycerophosphoethanolamine (16:1) [endoplasmic reticulum membrane] + 0.080221 prot_P40345 [cytoplasm] => diglyceride (1-18:0, 2-16:1) [endoplasmic reticulum membrane] + phosphatidylethanolamine (1-16:1, 2-16:1) [endoplasmic reticulum membrane] | several | - | LRO1 [YNR008W] | -
r_2901No1: PE (1-16:1, 2-16:1) diacylglycerol (1-18:0, 2-16:1) acyltransferase, ER membrane (No1) | diglyceride (1-18:0, 2-16:1) [endoplasmic reticulum membrane] + phosphatidylethanolamine (1-16:1, 2-16:1) [endoplasmic reticulum membrane] + 0.080221 prot_P40345 [cytoplasm] => triglyceride (1-18:0, 2-16:1, 3-16:1) [endoplasmic reticulum membrane] + 1-acylglycerophosphoethanolamine (16:1) [endoplasmic reticulum membrane] | several | - | LRO1 [YNR008W] | -
r_2902_REVNo1: PE (1-18:0, 2-16:1) diacylglycerol (1-18:0, 2-16:1) acyltransferase, ER membrane (reversible) (No1) | triglyceride (1-18:0, 2-16:1, 3-16:1) [endoplasmic reticulum membrane] + 1-acylglycerophosphoethanolamine (18:0) [endoplasmic reticulum membrane] + 0.080221 prot_P40345 [cytoplasm] => diglyceride (1-18:0, 2-16:1) [endoplasmic reticulum membrane] + phosphatidylethanolamine (1-18:0, 2-16:1) [endoplasmic reticulum membrane] | several | - | LRO1 [YNR008W] | -
r_2902No1: PE (1-18:0, 2-16:1) diacylglycerol (1-18:0, 2-16:1) acyltransferase, ER membrane (No1) | diglyceride (1-18:0, 2-16:1) [endoplasmic reticulum membrane] + phosphatidylethanolamine (1-18:0, 2-16:1) [endoplasmic reticulum membrane] + 0.080221 prot_P40345 [cytoplasm] => triglyceride (1-18:0, 2-16:1, 3-16:1) [endoplasmic reticulum membrane] + 1-acylglycerophosphoethanolamine (18:0) [endoplasmic reticulum membrane] | several | - | LRO1 [YNR008W] | -
r_2903_REVNo1: PE (1-18:1, 2-16:1) diacylglycerol (1-18:0, 2-16:1) acyltransferase, ER membrane (reversible) (No1) | triglyceride (1-18:0, 2-16:1, 3-16:1) [endoplasmic reticulum membrane] + 1-acylglycerophosphoethanolamine (18:1) [endoplasmic reticulum membrane] + 0.080221 prot_P40345 [cytoplasm] => diglyceride (1-18:0, 2-16:1) [endoplasmic reticulum membrane] + phosphatidylethanolamine (1-18:1, 2-16:1) [endoplasmic reticulum membrane] | several | - | LRO1 [YNR008W] | -
r_2903No1: PE (1-18:1, 2-16:1) diacylglycerol (1-18:0, 2-16:1) acyltransferase, ER membrane (No1) | diglyceride (1-18:0, 2-16:1) [endoplasmic reticulum membrane] + phosphatidylethanolamine (1-18:1, 2-16:1) [endoplasmic reticulum membrane] + 0.080221 prot_P40345 [cytoplasm] => triglyceride (1-18:0, 2-16:1, 3-16:1) [endoplasmic reticulum membrane] + 1-acylglycerophosphoethanolamine (18:1) [endoplasmic reticulum membrane] | several | - | LRO1 [YNR008W] | -
r_2964_REVNo1: PC (1-16:0, 2-16:1) diacylglycerol (1-18:0, 2-16:1) acyltransferase, ER membrane (reversible) (No1) | triglyceride (1-18:0, 2-16:1, 3-16:1) [endoplasmic reticulum membrane] + 1-acylglycerophosphocholine (16:0) [endoplasmic reticulum membrane] + 0.080221 prot_P40345 [cytoplasm] => diglyceride (1-18:0, 2-16:1) [endoplasmic reticulum membrane] + phosphatidylcholine (1-16:0, 2-16:1) [endoplasmic reticulum membrane] | several | - | LRO1 [YNR008W] | -
r_2904No1: PE (1-16:0, 2-18:1) diacylglycerol (1-18:0, 2-16:1) acyltransferase, ER membrane (No1) | diglyceride (1-18:0, 2-16:1) [endoplasmic reticulum membrane] + phosphatidylethanolamine (1-16:0, 2-18:1) [endoplasmic reticulum membrane] + 0.080221 prot_P40345 [cytoplasm] => triglyceride (1-18:0, 2-16:1, 3-18:1) [endoplasmic reticulum membrane] + 1-acylglycerophosphoethanolamine (16:0) [endoplasmic reticulum membrane] | several | - | LRO1 [YNR008W] | -
r_2905_REVNo1: PE (1-16:1, 2-18:1) diacylglycerol (1-18:0, 2-16:1) acyltransferase, ER membrane (reversible) (No1) | triglyceride (1-18:0, 2-16:1, 3-18:1) [endoplasmic reticulum membrane] + 1-acylglycerophosphoethanolamine (16:1) [endoplasmic reticulum membrane] + 0.080221 prot_P40345 [cytoplasm] => diglyceride (1-18:0, 2-16:1) [endoplasmic reticulum membrane] + phosphatidylethanolamine (1-16:1, 2-18:1) [endoplasmic reticulum membrane] | several | - | LRO1 [YNR008W] | -
r_2905No1: PE (1-16:1, 2-18:1) diacylglycerol (1-18:0, 2-16:1) acyltransferase, ER membrane (No1) | diglyceride (1-18:0, 2-16:1) [endoplasmic reticulum membrane] + phosphatidylethanolamine (1-16:1, 2-18:1) [endoplasmic reticulum membrane] + 0.080221 prot_P40345 [cytoplasm] => triglyceride (1-18:0, 2-16:1, 3-18:1) [endoplasmic reticulum membrane] + 1-acylglycerophosphoethanolamine (16:1) [endoplasmic reticulum membrane] | several | - | LRO1 [YNR008W] | -
r_2906_REVNo1: PE (1-18:0, 2-18:1) diacylglycerol (1-18:0, 2-16:1) acyltransferase, ER membrane (reversible) (No1) | triglyceride (1-18:0, 2-16:1, 3-18:1) [endoplasmic reticulum membrane] + 1-acylglycerophosphoethanolamine (18:0) [endoplasmic reticulum membrane] + 0.080221 prot_P40345 [cytoplasm] => diglyceride (1-18:0, 2-16:1) [endoplasmic reticulum membrane] + phosphatidylethanolamine (1-18:0, 2-18:1) [endoplasmic reticulum membrane] | several | - | LRO1 [YNR008W] | -
r_2906No1: PE (1-18:0, 2-18:1) diacylglycerol (1-18:0, 2-16:1) acyltransferase, ER membrane (No1) | diglyceride (1-18:0, 2-16:1) [endoplasmic reticulum membrane] + phosphatidylethanolamine (1-18:0, 2-18:1) [endoplasmic reticulum membrane] + 0.080221 prot_P40345 [cytoplasm] => triglyceride (1-18:0, 2-16:1, 3-18:1) [endoplasmic reticulum membrane] + 1-acylglycerophosphoethanolamine (18:0) [endoplasmic reticulum membrane] | several | - | LRO1 [YNR008W] | -
r_2907_REVNo1: PE (1-18:1, 2-18:1) diacylglycerol (1-18:0, 2-16:1) acyltransferase, ER membrane (reversible) (No1) | triglyceride (1-18:0, 2-16:1, 3-18:1) [endoplasmic reticulum membrane] + 1-acylglycerophosphoethanolamine (18:1) [endoplasmic reticulum membrane] + 0.080221 prot_P40345 [cytoplasm] => diglyceride (1-18:0, 2-16:1) [endoplasmic reticulum membrane] + phosphatidylethanolamine (1-18:1, 2-18:1) [endoplasmic reticulum membrane] | several | - | LRO1 [YNR008W] | -
r_2907No1: PE (1-18:1, 2-18:1) diacylglycerol (1-18:0, 2-16:1) acyltransferase, ER membrane (No1) | diglyceride (1-18:0, 2-16:1) [endoplasmic reticulum membrane] + phosphatidylethanolamine (1-18:1, 2-18:1) [endoplasmic reticulum membrane] + 0.080221 prot_P40345 [cytoplasm] => triglyceride (1-18:0, 2-16:1, 3-18:1) [endoplasmic reticulum membrane] + 1-acylglycerophosphoethanolamine (18:1) [endoplasmic reticulum membrane] | several | - | LRO1 [YNR008W] | -
r_2968_REVNo1: PC (1-16:0, 2-18:1) diacylglycerol (1-18:0, 2-16:1) acyltransferase, ER membrane (reversible) (No1) | triglyceride (1-18:0, 2-16:1, 3-18:1) [endoplasmic reticulum membrane] + 1-acylglycerophosphocholine (16:0) [endoplasmic reticulum membrane] + 0.080221 prot_P40345 [cytoplasm] => diglyceride (1-18:0, 2-16:1) [endoplasmic reticulum membrane] + phosphatidylcholine (1-16:0, 2-18:1) [endoplasmic reticulum membrane] | several | - | LRO1 [YNR008W] | -
r_2964No1: PC (1-16:0, 2-16:1) diacylglycerol (1-18:0, 2-16:1) acyltransferase, ER membrane (No1) | diglyceride (1-18:0, 2-16:1) [endoplasmic reticulum membrane] + phosphatidylcholine (1-16:0, 2-16:1) [endoplasmic reticulum membrane] + 0.080221 prot_P40345 [cytoplasm] => triglyceride (1-18:0, 2-16:1, 3-16:1) [endoplasmic reticulum membrane] + 1-acylglycerophosphocholine (16:0) [endoplasmic reticulum membrane] | several | - | LRO1 [YNR008W] | -
r_2966_REVNo1: PC (1-18:0, 2-16:1) diacylglycerol (1-18:0, 2-16:1) acyltransferase, ER membrane (reversible) (No1) | triglyceride (1-18:0, 2-16:1, 3-16:1) [endoplasmic reticulum membrane] + 1-acylglycerophosphocholine (18:0) [endoplasmic reticulum membrane] + 0.080221 prot_P40345 [cytoplasm] => diglyceride (1-18:0, 2-16:1) [endoplasmic reticulum membrane] + phosphatidylcholine (1-18:0, 2-16:1) [endoplasmic reticulum membrane] | several | - | LRO1 [YNR008W] | -
r_2965No1: PC (1-16:1, 2-16:1) diacylglycerol (1-18:0, 2-16:1) acyltransferase, ER membrane (No1) | diglyceride (1-18:0, 2-16:1) [endoplasmic reticulum membrane] + phosphatidylcholine (1-16:1, 2-16:1) [endoplasmic reticulum membrane] + 0.080221 prot_P40345 [cytoplasm] => triglyceride (1-18:0, 2-16:1, 3-16:1) [endoplasmic reticulum membrane] + 1-acylglycerophosphocholine (16:1) [endoplasmic reticulum membrane] | several | - | LRO1 [YNR008W] | -
r_2967_REVNo1: PC (1-18:1, 2-16:1) diacylglycerol (1-18:0, 2-16:1) acyltransferase, ER membrane (reversible) (No1) | triglyceride (1-18:0, 2-16:1, 3-16:1) [endoplasmic reticulum membrane] + 1-acylglycerophosphocholine (18:1) [endoplasmic reticulum membrane] + 0.080221 prot_P40345 [cytoplasm] => diglyceride (1-18:0, 2-16:1) [endoplasmic reticulum membrane] + phosphatidylcholine (1-18:1, 2-16:1) [endoplasmic reticulum membrane] | several | - | LRO1 [YNR008W] | -
r_2966No1: PC (1-18:0, 2-16:1) diacylglycerol (1-18:0, 2-16:1) acyltransferase, ER membrane (No1) | diglyceride (1-18:0, 2-16:1) [endoplasmic reticulum membrane] + phosphatidylcholine (1-18:0, 2-16:1) [endoplasmic reticulum membrane] + 0.080221 prot_P40345 [cytoplasm] => triglyceride (1-18:0, 2-16:1, 3-16:1) [endoplasmic reticulum membrane] + 1-acylglycerophosphocholine (18:0) [endoplasmic reticulum membrane] | several | - | LRO1 [YNR008W] | -
r_2970_REVNo1: PC (1-18:0, 2-18:1) diacylglycerol (1-18:0, 2-16:1) acyltransferase, ER membrane (reversible) (No1) | triglyceride (1-18:0, 2-16:1, 3-18:1) [endoplasmic reticulum membrane] + 1-acylglycerophosphocholine (18:0) [endoplasmic reticulum membrane] + 0.080221 prot_P40345 [cytoplasm] => diglyceride (1-18:0, 2-16:1) [endoplasmic reticulum membrane] + phosphatidylcholine (1-18:0, 2-18:1) [endoplasmic reticulum membrane] | several | - | LRO1 [YNR008W] | -
r_2967No1: PC (1-18:1, 2-16:1) diacylglycerol (1-18:0, 2-16:1) acyltransferase, ER membrane (No1) | diglyceride (1-18:0, 2-16:1) [endoplasmic reticulum membrane] + phosphatidylcholine (1-18:1, 2-16:1) [endoplasmic reticulum membrane] + 0.080221 prot_P40345 [cytoplasm] => triglyceride (1-18:0, 2-16:1, 3-16:1) [endoplasmic reticulum membrane] + 1-acylglycerophosphocholine (18:1) [endoplasmic reticulum membrane] | several | - | LRO1 [YNR008W] | -
r_2971_REVNo1: PC (1-18:1, 2-18:1) diacylglycerol (1-18:0, 2-16:1) acyltransferase, ER membrane (reversible) (No1) | triglyceride (1-18:0, 2-16:1, 3-18:1) [endoplasmic reticulum membrane] + 1-acylglycerophosphocholine (18:1) [endoplasmic reticulum membrane] + 0.080221 prot_P40345 [cytoplasm] => diglyceride (1-18:0, 2-16:1) [endoplasmic reticulum membrane] + phosphatidylcholine (1-18:1, 2-18:1) [endoplasmic reticulum membrane] | several | - | LRO1 [YNR008W] | -
r_2968No1: PC (1-16:0, 2-18:1) diacylglycerol (1-18:0, 2-16:1) acyltransferase, ER membrane (No1) | diglyceride (1-18:0, 2-16:1) [endoplasmic reticulum membrane] + phosphatidylcholine (1-16:0, 2-18:1) [endoplasmic reticulum membrane] + 0.080221 prot_P40345 [cytoplasm] => triglyceride (1-18:0, 2-16:1, 3-18:1) [endoplasmic reticulum membrane] + 1-acylglycerophosphocholine (16:0) [endoplasmic reticulum membrane] | several | - | LRO1 [YNR008W] | -
r_2969_REVNo1: PC (1-16:1, 2-18:1) diacylglycerol (1-18:0, 2-16:1) acyltransferase, ER membrane (reversible) (No1) | triglyceride (1-18:0, 2-16:1, 3-18:1) [endoplasmic reticulum membrane] + 1-acylglycerophosphocholine (16:1) [endoplasmic reticulum membrane] + 0.080221 prot_P40345 [cytoplasm] => diglyceride (1-18:0, 2-16:1) [endoplasmic reticulum membrane] + phosphatidylcholine (1-16:1, 2-18:1) [endoplasmic reticulum membrane] | several | - | LRO1 [YNR008W] | -
r_2969No1: PC (1-16:1, 2-18:1) diacylglycerol (1-18:0, 2-16:1) acyltransferase, ER membrane (No1) | diglyceride (1-18:0, 2-16:1) [endoplasmic reticulum membrane] + phosphatidylcholine (1-16:1, 2-18:1) [endoplasmic reticulum membrane] + 0.080221 prot_P40345 [cytoplasm] => triglyceride (1-18:0, 2-16:1, 3-18:1) [endoplasmic reticulum membrane] + 1-acylglycerophosphocholine (16:1) [endoplasmic reticulum membrane] | several | - | LRO1 [YNR008W] | -
r_2973_REVNo1: PC (1-16:1, 2-16:1) diacylglycerol (1-18:1, 2-16:1) acyltransferase, ER membrane (reversible) (No1) | triglyceride (1-18:1, 2-16:1, 3-16:1) [endoplasmic reticulum membrane] + 1-acylglycerophosphocholine (16:1) [endoplasmic reticulum membrane] + 0.080221 prot_P40345 [cytoplasm] => diglyceride (1-18:1, 2-16:1) [endoplasmic reticulum membrane] + phosphatidylcholine (1-16:1, 2-16:1) [endoplasmic reticulum membrane] | several | - | LRO1 [YNR008W] | -
arm_r_2374: diacylglycerol acyltransferase (1-18:1, 2-16:1, 3-16:0), ER membrane (arm) | palmitoyl-CoA + diglyceride (1-18:1, 2-16:1) => pmet_r_2374 | endoplasmic reticulum membrane | - | ARE1 [YCR048W] or ARE2 [YNR019W] or DGA1 [YOR245C] | -
r_2374No1: diacylglycerol acyltransferase (1-18:1, 2-16:1, 3-16:0), ER membrane (No1) | 2.69e-08 prot_P25628 [cytoplasm] + pmet_r_2374 [endoplasmic reticulum membrane] => CoA [endoplasmic reticulum membrane] + triglyceride (1-18:1, 2-16:1, 3-16:0) [endoplasmic reticulum membrane] | several | - | ARE1 [YCR048W] | -
r_2374No2: diacylglycerol acyltransferase (1-18:1, 2-16:1, 3-16:0), ER membrane (No2) | 2.69e-08 prot_P53629 [cytoplasm] + pmet_r_2374 [endoplasmic reticulum membrane] => CoA [endoplasmic reticulum membrane] + triglyceride (1-18:1, 2-16:1, 3-16:0) [endoplasmic reticulum membrane] | several | - | ARE2 [YNR019W] | -
r_2374No3: diacylglycerol acyltransferase (1-18:1, 2-16:1, 3-16:0), ER membrane (No3) | 0.00030193 prot_Q08650 [cytoplasm] + pmet_r_2374 [endoplasmic reticulum membrane] => CoA [endoplasmic reticulum membrane] + triglyceride (1-18:1, 2-16:1, 3-16:0) [endoplasmic reticulum membrane] | several | - | DGA1 [YOR245C] | -
arm_r_2382: diacylglycerol acyltransferase (1-18:1, 2-16:1, 3-16:1), ER membrane (arm) | palmitoleoyl-CoA(4-) + diglyceride (1-18:1, 2-16:1) => pmet_r_2382 | endoplasmic reticulum membrane | - | ARE1 [YCR048W] or ARE2 [YNR019W] or DGA1 [YOR245C] | -
r_2382No1: diacylglycerol acyltransferase (1-18:1, 2-16:1, 3-16:1), ER membrane (No1) | 2.69e-08 prot_P25628 [cytoplasm] + pmet_r_2382 [endoplasmic reticulum membrane] => CoA [endoplasmic reticulum membrane] + triglyceride (1-18:1, 2-16:1, 3-16:1) [endoplasmic reticulum membrane] | several | - | ARE1 [YCR048W] | -
r_2908_REVNo1: PE (1-16:0, 2-16:1) diacylglycerol (1-18:1, 2-16:1) acyltransferase, ER membrane (reversible) (No1) | triglyceride (1-18:1, 2-16:1, 3-16:1) [endoplasmic reticulum membrane] + 1-acylglycerophosphoethanolamine (16:0) [endoplasmic reticulum membrane] + 0.080221 prot_P40345 [cytoplasm] => diglyceride (1-18:1, 2-16:1) [endoplasmic reticulum membrane] + phosphatidylethanolamine (1-16:0, 2-16:1) [endoplasmic reticulum membrane] | several | - | LRO1 [YNR008W] | -
arm_r_2390: diacylglycerol acyltransferase (1-18:1, 2-16:1, 3-18:0), ER membrane (arm) | stearoyl-CoA + diglyceride (1-18:1, 2-16:1) => pmet_r_2390 | endoplasmic reticulum membrane | - | ARE1 [YCR048W] or ARE2 [YNR019W] or DGA1 [YOR245C] | -
r_2390No1: diacylglycerol acyltransferase (1-18:1, 2-16:1, 3-18:0), ER membrane (No1) | 2.69e-08 prot_P25628 [cytoplasm] + pmet_r_2390 [endoplasmic reticulum membrane] => CoA [endoplasmic reticulum membrane] + triglyceride (1-18:1, 2-16:1, 3-18:0) [endoplasmic reticulum membrane] | several | - | ARE1 [YCR048W] | -
r_2390No2: diacylglycerol acyltransferase (1-18:1, 2-16:1, 3-18:0), ER membrane (No2) | 2.69e-08 prot_P53629 [cytoplasm] + pmet_r_2390 [endoplasmic reticulum membrane] => CoA [endoplasmic reticulum membrane] + triglyceride (1-18:1, 2-16:1, 3-18:0) [endoplasmic reticulum membrane] | several | - | ARE2 [YNR019W] | -
r_2390No3: diacylglycerol acyltransferase (1-18:1, 2-16:1, 3-18:0), ER membrane (No3) | 0.00030193 prot_Q08650 [cytoplasm] + pmet_r_2390 [endoplasmic reticulum membrane] => CoA [endoplasmic reticulum membrane] + triglyceride (1-18:1, 2-16:1, 3-18:0) [endoplasmic reticulum membrane] | several | - | DGA1 [YOR245C] | -
arm_r_2398: diacylglycerol acyltransferase (1-18:1, 2-16:1, 3-18:1), ER membrane (arm) | oleoyl-CoA + diglyceride (1-18:1, 2-16:1) => pmet_r_2398 | endoplasmic reticulum membrane | - | ARE1 [YCR048W] or ARE2 [YNR019W] or DGA1 [YOR245C] | -
r_2398No1: diacylglycerol acyltransferase (1-18:1, 2-16:1, 3-18:1), ER membrane (No1) | 2.69e-08 prot_P25628 [cytoplasm] + pmet_r_2398 [endoplasmic reticulum membrane] => CoA [endoplasmic reticulum membrane] + triglyceride (1-18:1, 2-16:1, 3-18:1) [endoplasmic reticulum membrane] | several | - | ARE1 [YCR048W] | -
r_2912_REVNo1: PE (1-16:0, 2-18:1) diacylglycerol (1-18:1, 2-16:1) acyltransferase, ER membrane (reversible) (No1) | triglyceride (1-18:1, 2-16:1, 3-18:1) [endoplasmic reticulum membrane] + 1-acylglycerophosphoethanolamine (16:0) [endoplasmic reticulum membrane] + 0.080221 prot_P40345 [cytoplasm] => diglyceride (1-18:1, 2-16:1) [endoplasmic reticulum membrane] + phosphatidylethanolamine (1-16:0, 2-18:1) [endoplasmic reticulum membrane] | several | - | LRO1 [YNR008W] | -
r_2908No1: PE (1-16:0, 2-16:1) diacylglycerol (1-18:1, 2-16:1) acyltransferase, ER membrane (No1) | diglyceride (1-18:1, 2-16:1) [endoplasmic reticulum membrane] + phosphatidylethanolamine (1-16:0, 2-16:1) [endoplasmic reticulum membrane] + 0.080221 prot_P40345 [cytoplasm] => triglyceride (1-18:1, 2-16:1, 3-16:1) [endoplasmic reticulum membrane] + 1-acylglycerophosphoethanolamine (16:0) [endoplasmic reticulum membrane] | several | - | LRO1 [YNR008W] | -
r_2909_REVNo1: PE (1-16:1, 2-16:1) diacylglycerol (1-18:1, 2-16:1) acyltransferase, ER membrane (reversible) (No1) | triglyceride (1-18:1, 2-16:1, 3-16:1) [endoplasmic reticulum membrane] + 1-acylglycerophosphoethanolamine (16:1) [endoplasmic reticulum membrane] + 0.080221 prot_P40345 [cytoplasm] => diglyceride (1-18:1, 2-16:1) [endoplasmic reticulum membrane] + phosphatidylethanolamine (1-16:1, 2-16:1) [endoplasmic reticulum membrane] | several | - | LRO1 [YNR008W] | -
r_2909No1: PE (1-16:1, 2-16:1) diacylglycerol (1-18:1, 2-16:1) acyltransferase, ER membrane (No1) | diglyceride (1-18:1, 2-16:1) [endoplasmic reticulum membrane] + phosphatidylethanolamine (1-16:1, 2-16:1) [endoplasmic reticulum membrane] + 0.080221 prot_P40345 [cytoplasm] => triglyceride (1-18:1, 2-16:1, 3-16:1) [endoplasmic reticulum membrane] + 1-acylglycerophosphoethanolamine (16:1) [endoplasmic reticulum membrane] | several | - | LRO1 [YNR008W] | -
r_2910_REVNo1: PE (1-18:0, 2-16:1) diacylglycerol (1-18:1, 2-16:1) acyltransferase, ER membrane (reversible) (No1) | triglyceride (1-18:1, 2-16:1, 3-16:1) [endoplasmic reticulum membrane] + 1-acylglycerophosphoethanolamine (18:0) [endoplasmic reticulum membrane] + 0.080221 prot_P40345 [cytoplasm] => diglyceride (1-18:1, 2-16:1) [endoplasmic reticulum membrane] + phosphatidylethanolamine (1-18:0, 2-16:1) [endoplasmic reticulum membrane] | several | - | LRO1 [YNR008W] | -
r_2910No1: PE (1-18:0, 2-16:1) diacylglycerol (1-18:1, 2-16:1) acyltransferase, ER membrane (No1) | diglyceride (1-18:1, 2-16:1) [endoplasmic reticulum membrane] + phosphatidylethanolamine (1-18:0, 2-16:1) [endoplasmic reticulum membrane] + 0.080221 prot_P40345 [cytoplasm] => triglyceride (1-18:1, 2-16:1, 3-16:1) [endoplasmic reticulum membrane] + 1-acylglycerophosphoethanolamine (18:0) [endoplasmic reticulum membrane] | several | - | LRO1 [YNR008W] | -
r_2911_REVNo1: PE (1-18:1, 2-16:1) diacylglycerol (1-18:1, 2-16:1) acyltransferase, ER membrane (reversible) (No1) | triglyceride (1-18:1, 2-16:1, 3-16:1) [endoplasmic reticulum membrane] + 1-acylglycerophosphoethanolamine (18:1) [endoplasmic reticulum membrane] + 0.080221 prot_P40345 [cytoplasm] => diglyceride (1-18:1, 2-16:1) [endoplasmic reticulum membrane] + phosphatidylethanolamine (1-18:1, 2-16:1) [endoplasmic reticulum membrane] | several | - | LRO1 [YNR008W] | -
r_2911No1: PE (1-18:1, 2-16:1) diacylglycerol (1-18:1, 2-16:1) acyltransferase, ER membrane (No1) | diglyceride (1-18:1, 2-16:1) [endoplasmic reticulum membrane] + phosphatidylethanolamine (1-18:1, 2-16:1) [endoplasmic reticulum membrane] + 0.080221 prot_P40345 [cytoplasm] => triglyceride (1-18:1, 2-16:1, 3-16:1) [endoplasmic reticulum membrane] + 1-acylglycerophosphoethanolamine (18:1) [endoplasmic reticulum membrane] | several | - | LRO1 [YNR008W] | -
r_2972_REVNo1: PC (1-16:0, 2-16:1) diacylglycerol (1-18:1, 2-16:1) acyltransferase, ER membrane (reversible) (No1) | triglyceride (1-18:1, 2-16:1, 3-16:1) [endoplasmic reticulum membrane] + 1-acylglycerophosphocholine (16:0) [endoplasmic reticulum membrane] + 0.080221 prot_P40345 [cytoplasm] => diglyceride (1-18:1, 2-16:1) [endoplasmic reticulum membrane] + phosphatidylcholine (1-16:0, 2-16:1) [endoplasmic reticulum membrane] | several | - | LRO1 [YNR008W] | -
r_2912No1: PE (1-16:0, 2-18:1) diacylglycerol (1-18:1, 2-16:1) acyltransferase, ER membrane (No1) | diglyceride (1-18:1, 2-16:1) [endoplasmic reticulum membrane] + phosphatidylethanolamine (1-16:0, 2-18:1) [endoplasmic reticulum membrane] + 0.080221 prot_P40345 [cytoplasm] => triglyceride (1-18:1, 2-16:1, 3-18:1) [endoplasmic reticulum membrane] + 1-acylglycerophosphoethanolamine (16:0) [endoplasmic reticulum membrane] | several | - | LRO1 [YNR008W] | -
r_2913_REVNo1: PE (1-16:1, 2-18:1) diacylglycerol (1-18:1, 2-16:1) acyltransferase, ER membrane (reversible) (No1) | triglyceride (1-18:1, 2-16:1, 3-18:1) [endoplasmic reticulum membrane] + 1-acylglycerophosphoethanolamine (16:1) [endoplasmic reticulum membrane] + 0.080221 prot_P40345 [cytoplasm] => diglyceride (1-18:1, 2-16:1) [endoplasmic reticulum membrane] + phosphatidylethanolamine (1-16:1, 2-18:1) [endoplasmic reticulum membrane] | several | - | LRO1 [YNR008W] | -
r_2913No1: PE (1-16:1, 2-18:1) diacylglycerol (1-18:1, 2-16:1) acyltransferase, ER membrane (No1) | diglyceride (1-18:1, 2-16:1) [endoplasmic reticulum membrane] + phosphatidylethanolamine (1-16:1, 2-18:1) [endoplasmic reticulum membrane] + 0.080221 prot_P40345 [cytoplasm] => triglyceride (1-18:1, 2-16:1, 3-18:1) [endoplasmic reticulum membrane] + 1-acylglycerophosphoethanolamine (16:1) [endoplasmic reticulum membrane] | several | - | LRO1 [YNR008W] | -
r_2914_REVNo1: PE (1-18:0, 2-18:1) diacylglycerol (1-18:1, 2-16:1) acyltransferase, ER membrane (reversible) (No1) | triglyceride (1-18:1, 2-16:1, 3-18:1) [endoplasmic reticulum membrane] + 1-acylglycerophosphoethanolamine (18:0) [endoplasmic reticulum membrane] + 0.080221 prot_P40345 [cytoplasm] => diglyceride (1-18:1, 2-16:1) [endoplasmic reticulum membrane] + phosphatidylethanolamine (1-18:0, 2-18:1) [endoplasmic reticulum membrane] | several | - | LRO1 [YNR008W] | -
r_2914No1: PE (1-18:0, 2-18:1) diacylglycerol (1-18:1, 2-16:1) acyltransferase, ER membrane (No1) | diglyceride (1-18:1, 2-16:1) [endoplasmic reticulum membrane] + phosphatidylethanolamine (1-18:0, 2-18:1) [endoplasmic reticulum membrane] + 0.080221 prot_P40345 [cytoplasm] => triglyceride (1-18:1, 2-16:1, 3-18:1) [endoplasmic reticulum membrane] + 1-acylglycerophosphoethanolamine (18:0) [endoplasmic reticulum membrane] | several | - | LRO1 [YNR008W] | -
r_2915_REVNo1: PE (1-18:1, 2-18:1) diacylglycerol (1-18:1, 2-16:1) acyltransferase, ER membrane (reversible) (No1) | triglyceride (1-18:1, 2-16:1, 3-18:1) [endoplasmic reticulum membrane] + 1-acylglycerophosphoethanolamine (18:1) [endoplasmic reticulum membrane] + 0.080221 prot_P40345 [cytoplasm] => diglyceride (1-18:1, 2-16:1) [endoplasmic reticulum membrane] + phosphatidylethanolamine (1-18:1, 2-18:1) [endoplasmic reticulum membrane] | several | - | LRO1 [YNR008W] | -
r_2915No1: PE (1-18:1, 2-18:1) diacylglycerol (1-18:1, 2-16:1) acyltransferase, ER membrane (No1) | diglyceride (1-18:1, 2-16:1) [endoplasmic reticulum membrane] + phosphatidylethanolamine (1-18:1, 2-18:1) [endoplasmic reticulum membrane] + 0.080221 prot_P40345 [cytoplasm] => triglyceride (1-18:1, 2-16:1, 3-18:1) [endoplasmic reticulum membrane] + 1-acylglycerophosphoethanolamine (18:1) [endoplasmic reticulum membrane] | several | - | LRO1 [YNR008W] | -
r_2976_REVNo1: PC (1-16:0, 2-18:1) diacylglycerol (1-18:1, 2-16:1) acyltransferase, ER membrane (reversible) (No1) | triglyceride (1-18:1, 2-16:1, 3-18:1) [endoplasmic reticulum membrane] + 1-acylglycerophosphocholine (16:0) [endoplasmic reticulum membrane] + 0.080221 prot_P40345 [cytoplasm] => diglyceride (1-18:1, 2-16:1) [endoplasmic reticulum membrane] + phosphatidylcholine (1-16:0, 2-18:1) [endoplasmic reticulum membrane] | several | - | LRO1 [YNR008W] | -
r_2972No1: PC (1-16:0, 2-16:1) diacylglycerol (1-18:1, 2-16:1) acyltransferase, ER membrane (No1) | diglyceride (1-18:1, 2-16:1) [endoplasmic reticulum membrane] + phosphatidylcholine (1-16:0, 2-16:1) [endoplasmic reticulum membrane] + 0.080221 prot_P40345 [cytoplasm] => triglyceride (1-18:1, 2-16:1, 3-16:1) [endoplasmic reticulum membrane] + 1-acylglycerophosphocholine (16:0) [endoplasmic reticulum membrane] | several | - | LRO1 [YNR008W] | -
r_2974_REVNo1: PC (1-18:0, 2-16:1) diacylglycerol (1-18:1, 2-16:1) acyltransferase, ER membrane (reversible) (No1) | triglyceride (1-18:1, 2-16:1, 3-16:1) [endoplasmic reticulum membrane] + 1-acylglycerophosphocholine (18:0) [endoplasmic reticulum membrane] + 0.080221 prot_P40345 [cytoplasm] => diglyceride (1-18:1, 2-16:1) [endoplasmic reticulum membrane] + phosphatidylcholine (1-18:0, 2-16:1) [endoplasmic reticulum membrane] | several | - | LRO1 [YNR008W] | -